AGORA2 Escherichia coli p0305293 12: Fructose and mannose metabolism
Organism: Escherichia coli p0305293 12
18 reactions and 18 genes.

1. D-Fructose 1-Phosphate D-Glyceraldehyde-3-Phosphate-Lyase, EC 4.1.2.13
   D-Fructose 1-phosphate ⇌ Dihydroxyacetone phosphate + D-Glyceraldehyde  (cytosol)
   Genes: ECP030529312_RS17750
   Rhea 30854; KEGG R02568; MetaNetX MNXR99460

2. L-fuculose 1-phosphate aldolase, EC 4.1.2.17
   L-Fuculose 1-phosphate ⇌ Dihydroxyacetone phosphate + (S)-lactaldehyde  (cytosol)
   Genes: ECP030529312_RS17035
   MetaNetX MNXR82812

3. Rhamnulose-1-phosphate aldolase, EC 4.1.2.19
   L-Rhamnulose 1-phosphate ⇌ Dihydroxyacetone phosphate + (S)-lactaldehyde  (cytosol)
   Genes: ECP030529312_RS23135
   MetaNetX MNXR84117

4. L-fucose isomerase, EC 5.3.1.25
   L-fucose ⇌ L-fuculose  (cytosol)
   Genes: ECP030529312_RS17065
   MetaNetX MNXR2192

5. L-fuculokinase, EC 2.7.1.51
   ATP + L-fuculose → ADP + L-Fuculose 1-phosphate + H+  (cytosol)
   Genes: ECP030529312_RS17070
   MetaNetX MNXR2193

6. Hexokinase (D-Mannose:ATP), EC 2.7.1.1, 2.7.1.7
   ATP + D-Mannose → ADP + H+ + D-Mannose 6-phosphate  (cytosol)
   Rhea 11031; KEGG R01326; MetaNetX MNXR95795

7. Mannose-6-Phosphate Isomerase, EC 5.3.1.8
   D-Mannose 6-phosphate ⇌ D-Fructose 6-phosphate  (cytosol)
   Genes: ECP030529312_RS13225 or ECP030529312_RS10900
   KEGG R01819; MetaNetX MNXR101382

8. mannitol-1-phosphate 5-dehydrogenase, EC 1.1.1.17
   D-Mannitol 1-phosphate + NAD+ ⇌ D-Fructose 6-phosphate + H+ + NADH  (cytosol)
   Genes: ECP030529312_RS21520
   MetaNetX MNXR83262

9. sorbitol-6-phosphate dehydrogenase, EC 1.1.1.140
   NAD+ + D-Sorbitol 6-phosphate ⇌ D-Fructose 6-phosphate + H+ + NADH  (cytosol)
   Genes: ECP030529312_RS16430
   MetaNetX MNXR84172

10. Phosphomannomutase, EC 5.4.2.8
   D-Mannose 1-phosphate ⇌ D-Mannose 6-phosphate  (cytosol)
   Genes: ECP030529312_RS13220 or ECP030529312_RS13110
   Rhea 11143; KEGG R01818; MetaNetX MNXR101729

11. Mannose-1-Phosphate Guanylyltransferase (GDP), EC 2.7.7.22
   GDP + H+ + D-Mannose 1-phosphate → GDP-alpha-D-mannose(2-) + phosphate  (cytosol)
   Genes: ECP030529312_RS13115 or ECP030529312_RS13225
   Rhea 12908; KEGG R00883; MetaNetX MNXR101376

12. GDP-D-Mannose Dehydratase, EC 4.2.1.47
   GDP-alpha-D-mannose(2-) → GDP-4-dehydro-6-deoxy-alpha-D-mannose(2-) + H2O  (cytosol)
   Genes: ECP030529312_RS13245
   Rhea 23823; KEGG R00888; MetaNetX MNXR100377

13. GDP-L-Fucose Synthase, EC 1.1.1.271
   GDP-4-dehydro-6-deoxy-alpha-D-mannose(2-) + H+ + NADPH → GDP-L-fucose(2-) + NADP+  (cytosol)
   Genes: ECP030529312_RS13240
   Rhea 18888; KEGG R05692; MetaNetX MNXR100108

14. Alpha-galactosidase (EC 3.2.1.22)
   H2O + mannotriose (beta-1,4) ⇌ D-Galactose + Melibiose  (cytosol)
   Genes: ECP030529312_RS24260
   MetaNetX MNXR79744

15. L-rhamnose isomerase, EC 5.3.1.14
   L-Rhamnose ⇌ L-Rhamnulose  (cytosol)
   Genes: ECP030529312_RS23140
   MetaNetX MNXR4630

16. rhamnulokinase, EC 2.7.1.5
   ATP + L-Rhamnulose → ADP + H+ + L-Rhamnulose 1-phosphate  (cytosol)
   Genes: ECP030529312_RS23145
   MetaNetX MNXR4631

17. xylose isomerase, EC 5.3.1.5
   D-glucose ⇌ D-Fructose  (cytosol)
   Genes: ECP030529312_RS21330
   MetaNetX MNXR93649

18. Hexokinase (D-Fructose:ATP), EC 2.7.1.1, 2.7.1.4
   ATP + D-Fructose → ADP + D-Fructose 6-phosphate + H+  (cytosol)
   KEGG R00867; MetaNetX MNXR100614

Genes: ECP030529312_RS17750, ECP030529312_RS17065, ECP030529312_RS17070, ECP030529312_RS17035, ECP030529312_RS13240, ECP030529312_RS13245, ECP030529312_RS21520, ECP030529312_RS13115, ECP030529312_RS13225, ECP030529312_RS10900, ECP030529312_RS24260, ECP030529312_RS13220, ECP030529312_RS13110, ECP030529312_RS23140, ECP030529312_RS23145, ECP030529312_RS23135, ECP030529312_RS16430, ECP030529312_RS21330